metaCycRxns (SysBioChalmers/RAVEN): CMP-diacetamido-8-epilegionaminic acid biosynthesis
Organism: an organism or community that the file does not name
7 reactions.

- 2-Oxoglutarate + UDP-2-amino-4-acetamido-2,4,6-trideoxy-beta-L-idopyranose <-> UDP-2-acetamido-2,6-dideoxy-beta-L-arabino-4-hexulose + L-Glutamate. RXN-17082 (EC 2.6.1.34), no gene assigned.
- Acetyl-CoA + UDP-2-amino-4-acetamido-2,4,6-trideoxy-beta-L-idopyranose -> CoA + UDP-2,4-diacetamido-2,4,6-trideoxy-beta-L-idopyranose + H+. RXN-17081, no gene assigned.
- UDP-2,4-diacetamido-2,4,6-trideoxy-beta-L-idopyranose <-> UDP-2,4-diacetamido-2,4,6-trideoxy-beta-L-gulopyranose. RXN-17080, no gene assigned.
- UDP-2,4-diacetamido-2,4,6-trideoxy-beta-L-gulopyranose + H2O -> 2,4-diacetamido-2,4,6-trideoxy-beta-L-gulopyranose + H+ + UDP. RXN-17079, no gene assigned.
- 2,4-diacetamido-2,4,6-trideoxy-beta-L-gulopyranose + Phosphoenolpyruvate + H2O -> 5,7-diacetamido-3,5,7,9-tetradeoxy-L-glycero-D-galacto-non-2-ulosonate + Phosphate. RXN-17078, no gene assigned.
- 5,7-diacetamido-3,5,7,9-tetradeoxy-L-glycero-D-galacto-non-2-ulosonate + CTP -> 8eLeg5Ac7Ac + PPi. RXN-17083, no gene assigned.
- UDP-N-acetylglucosamine -> UDP-2-acetamido-2,6-dideoxy-beta-L-arabino-4-hexulose + H2O. FlaA1 (EC 4.2.1.115), no gene assigned.